One subsystem of EMBL GEMs Desulfovibrio desulfuricans subsp desulfuricans str ATCC 27774, a genome-scale metabolic model of Desulfovibrio desulfuricans subsp desulfuricans str ATCC 27774: 22 reactions and 23 genes.
The model file names no subsystems; reactions are grouped by the subsystem or pathway that their identifiers have in BiGG, VMH, KEGG or MetaCyc, so a group may be only a fragment of its pathway.

1. Adenylosuccinate synthase, EC 6.3.4.4
   L-Aspartate + GTP + IMP → N6-(1,2-Dicarboxyethyl)-AMP + GDP + 2 H+ + Phosphate  (cytosol)
   Genes: WP_015939267.1

2. Adenylsuccinate lyase, EC 4.3.2.2
   N6-(1,2-Dicarboxyethyl)-AMP ⇌ AMP + Fumarate  (cytosol)
   Genes: WP_012623747.1

3. Adenylosuccinate lyase, EC 4.3.2.2
   (S)-2-[5-Amino-1-(5-phospho-D-ribosyl)imidazole-4-carboxamido]succinate ⇌ 5-Amino-1-(5-Phospho-D-ribosyl)imidazole-4-carboxamide + Fumarate  (cytosol)
   Genes: WP_012623747.1

4. Phosphoribosylaminoimidazolecarboxamide formyltransferase, EC 2.1.2.3
   10-Formyltetrahydrofolate + 5-Amino-1-(5-Phospho-D-ribosyl)imidazole-4-carboxamide ⇌ 5-Formamido-1-(5-phospho-D-ribosyl)imidazole-4-carboxamide + 5,6,7,8-Tetrahydrofolate  (cytosol)
   Genes: WP_012624512.1 or WP_015939265.1

5. IMP cyclohydrolase, EC 3.5.4.10
   H2O + IMP ⇌ 5-Formamido-1-(5-phospho-D-ribosyl)imidazole-4-carboxamide  (cytosol)
   Genes: WP_012624512.1 or WP_015939265.1

6. Phosphoribosylglycinamide formyltransferase, EC 2.1.2.2
   10-Formyltetrahydrofolate + N1-(5-Phospho-D-ribosyl)glycinamide ⇌ N2-Formyl-N1-(5-phospho-D-ribosyl)glycinamide + H+ + 5,6,7,8-Tetrahydrofolate  (cytosol)
   Genes: WP_015939213.1

7. Phosphoribosylformylglycinamidine synthase, EC 6.3.5.3
   ATP + N2-Formyl-N1-(5-phospho-D-ribosyl)glycinamide + L-Glutamine + H2O → ADP + 2-(Formamido)-N1-(5-phospho-D-ribosyl)acetamidine + L-Glutamate + H+ + Phosphate  (cytosol)
   Genes: WP_012624608.1 and WP_012625533.1

8. Phosphoribosylaminoimidazole synthase, EC 6.3.3.1
   ATP + 2-(Formamido)-N1-(5-phospho-D-ribosyl)acetamidine → ADP + 5-amino-1-(5-phospho-D-ribosyl)imidazole + 2 H+ + Phosphate  (cytosol)
   Genes: WP_012625460.1

9. Phosphoribosylaminoimidazole carboxylase, EC 6.3.4.18
   5-amino-1-(5-phospho-D-ribosyl)imidazole + ATP + Bicarbonate → 5-phosphoribosyl-5-carboxyaminoimidazole + ADP + H+ + Phosphate  (cytosol)
   Genes: WP_015939379.1

10. Phosphoribosylaminoimidazole carboxylase (mutase rxn), EC 5.4.99.18
   5-amino-1-(5-phospho-D-ribosyl)imidazole-4-carboxylate ⇌ 5-phosphoribosyl-5-carboxyaminoimidazole  (cytosol)
   Genes: WP_015939321.1 or WP_015939379.1

11. Aspartate carbamoyltransferase, EC 2.1.3.2
   L-Aspartate + Carbamoyl phosphate → N-Carbamoyl-L-aspartate + H+ + Phosphate  (cytosol)
   Genes: WP_012625491.1

12. Dihydroorotase, EC 3.5.2.3
   (S)-Dihydroorotate + H2O ⇌ N-Carbamoyl-L-aspartate + H+  (cytosol)
   Genes: WP_012625490.1

13. CTP synthase (glutamine), EC 6.3.4.2
   ATP + L-Glutamine + H2O + UTP → ADP + CTP + L-Glutamate + 2 H+ + Phosphate  (cytosol)
   Genes: WP_012624607.1

14. Dihydroorotic acid (menaquinone-8)
   (S)-Dihydroorotate + Menaquinone 8 → Menaquinol 8 + Orotate  (cytosol)
   Genes: WP_015939204.1 and WP_015939205.1

15. Orotate phosphoribosyltransferase, EC 2.4.2.10
   Orotidine 5'-phosphate + Diphosphate ⇌ Orotate + 5-Phospho-alpha-D-ribose 1-diphosphate  (cytosol)
   Genes: WP_041723770.1

16. Glutamine phosphoribosyldiphosphate amidotransferase, EC 2.4.2.14
   L-Glutamine + H2O + 5-Phospho-alpha-D-ribose 1-diphosphate → L-Glutamate + Diphosphate + 5-Phospho-beta-D-ribosylamine  (cytosol)
   Genes: WP_012623660.1

17. Phosphoribosylglycinamide synthase, EC 6.3.4.13
   ATP + Glycine + 5-Phospho-beta-D-ribosylamine ⇌ ADP + N1-(5-Phospho-D-ribosyl)glycinamide + H+ + Phosphate  (cytosol)
   Genes: WP_015939322.1

18. IMP dehydrogenase, EC 1.1.1.205
   H2O + IMP + NAD+ → H+ + NADH + Xanthosine 5'-phosphate  (cytosol)
   Genes: WP_012625426.1

19. GMP synthase, EC 6.3.5.2
   ATP + Ammonium + Xanthosine 5'-phosphate → AMP + GMP + 2 H+ + Diphosphate  (cytosol)
   Genes: WP_012625427.1

20. GMP synthase, EC 6.3.5.2
   ATP + L-Glutamine + H2O + Xanthosine 5'-phosphate → AMP + L-Glutamate + GMP + 2 H+ + Diphosphate  (cytosol)
   Genes: WP_012625427.1

21. Orotidine-5'-phosphate decarboxylase, EC 4.1.1.23
   H+ + Orotidine 5'-phosphate → CO2 + UMP  (cytosol)
   Genes: WP_012625033.1

22. Phosphoribosylaminoimidazolesuccinocarboxamide synthase, EC 6.3.2.6
   5-amino-1-(5-phospho-D-ribosyl)imidazole-4-carboxylate + L-Aspartate + ATP → (S)-2-[5-Amino-1-(5-phospho-D-ribosyl)imidazole-4-carboxamido]succinate + ADP + H+ + Phosphate  (cytosol)
   Genes: WP_012623960.1 or WP_012624682.1

Genes: WP_012623747.1, WP_015939267.1, WP_012624512.1, WP_015939265.1, WP_015939379.1, WP_015939321.1, WP_012625491.1, WP_012624607.1, WP_015939204.1, WP_015939205.1, WP_012625490.1, WP_015939213.1, WP_012623660.1, WP_012625427.1, WP_012625426.1, WP_012625033.1, WP_041723770.1, WP_015939322.1, WP_012625460.1, WP_012623960.1, WP_012624682.1, WP_012624608.1, WP_012625533.1

Subsystem: Purine and Pyrimidine Biosynthesis